Diaphorobacter-nitroreducens (paromita98/RECONSTRUCTION-OF-GENOME-SCALE-METABOLIC-MODEL): arsenic detoxification (mammals)
Organism: Diaphorobacter nitroreducens
11 reactions and 2 genes.

1. Adenosine:phosphate alpha-D-ribosyltransferase, EC 2.4.2.1
   Phosphate + Adenosine ⇌ Adenine + Ribose 1-phosphate  (cytosol)
   Genes: NZ_CP016278_1_1260045_1259230 or NZ_CP016278_1_556002_555688

2. Deoxyadenosine:orthophosphate ribosyltransferase, EC 2.4.2.1
   Phosphate + Deoxyadenosine ⇌ Adenine + deoxyribose-1-phosphate  (cytosol)
   Genes: NZ_CP016278_1_1260045_1259230 or NZ_CP016278_1_556002_555688

3. Deoxyguanosine:orthophosphate ribosyltransferase, EC 2.4.2.1
   Phosphate + Deoxyguanosine ⇌ Guanine + deoxyribose-1-phosphate  (cytosol)
   Genes: NZ_CP016278_1_1260045_1259230 or NZ_CP016278_1_556002_555688

4. guanosine:phosphate alpha-D-ribosyltransferase, EC 2.4.2.1
   Phosphate + Guanosine ⇌ Ribose 1-phosphate + Guanine  (cytosol)
   Genes: NZ_CP016278_1_1260045_1259230 or NZ_CP016278_1_556002_555688

5. inosine:phosphate alpha-D-ribosyltransferase, EC 2.4.2.1
   Phosphate + Inosine ⇌ Ribose 1-phosphate + HYXN  (cytosol)
   Genes: NZ_CP016278_1_1260045_1259230 or NZ_CP016278_1_556002_555688

6. Deoxyinosine:orthophosphate ribosyltransferase, EC 2.4.2.1
   Phosphate + Deoxyinosine ⇌ HYXN + deoxyribose-1-phosphate  (cytosol)
   Genes: NZ_CP016278_1_1260045_1259230 or NZ_CP016278_1_556002_555688

7. deoxyuridine:orthophosphate 2-deoxy-D-ribosyltransferase, EC 2.4.2.1
   Phosphate + Deoxyuridine ⇌ Uracil + deoxyribose-1-phosphate  (cytosol)
   Genes: NZ_CP016278_1_1260045_1259230 or NZ_CP016278_1_556002_555688

8. purine-nucleoside:phosphate ribosyltransferase, EC 2.4.2.1
   Phosphate + Nebularine ⇌ Ribose 1-phosphate + Purine  (cytosol)
   Genes: NZ_CP016278_1_1260045_1259230 or NZ_CP016278_1_556002_555688

9. N-Ribosylnicotinamide:orthophosphate ribosyltransferase, EC 2.4.2.1
   Phosphate + N-Ribosylnicotinamide → H+ + Nicotinamide + Ribose 1-phosphate  (cytosol)
   Genes: NZ_CP016278_1_1260045_1259230 or NZ_CP016278_1_556002_555688

10. Nicotinate D-ribonucleoside:orthophosphate ribosyltransferase, EC 2.4.2.1
   Phosphate + Nicotinate D-ribonucleoside → H+ + Ribose 1-phosphate + Niacin  (cytosol)
   Genes: NZ_CP016278_1_1260045_1259230 or NZ_CP016278_1_556002_555688

11. Xanthosine:orthophosphate ribosyltransferase, EC 2.4.2.1
   Phosphate + Xanthosine → Ribose 1-phosphate + XAN  (cytosol)
   Genes: NZ_CP016278_1_1260045_1259230 or NZ_CP016278_1_556002_555688